Pathway: Arginine and proline metabolism - Lactobacillus johnsonii FI9785
KEGG pathway ljf00330
Organism: Lactobacillus johnsonii FI9785 (Prokaryotes > Bacteria > Bacilli > Lactobacillus)
Projected from a reference pathway through KEGG orthologs, so not all of it need apply to this organism.
Class: Metabolism > Amino acid metabolism

Reactions:
L-Ornithine => Putrescine. L-Ornithine <=> Putrescine + CO2 (R00670, EC 4.1.1.17). Catalysed by ornithine decarboxylase: speF (FI9785_1797).
Putrescine => N-Acetylputrescine. Acetyl-CoA + Putrescine <=> CoA + N-Acetylputrescine (R01154, EC 2.3.1.57). Catalysed by diamine N-acetyltransferase: FI9785_956.
Peptide => L-Proline. Peptide + H2O <=> L-Proline + Peptide (R00135, EC 3.4.11.5). Catalysed by proline iminopeptidase: pepI (FI9785_117).
